AGORA2 Streptococcus pneumoniae 2081074: Heme synthesis
Organism: Streptococcus pneumoniae 2081074
7 reactions and 2 genes.

1. Ferrochelatase, Cytosol
   Fe2+ + Protoporphyrin -> 2 H+ + Protoheme  (cytosol)
   Genes: AMCSP09_RS09020

2. glutamate-1-semialdehyde aminotransferase, EC 5.4.3.8
   L-Glutamate 1-semialdehyde <-> 5-Amino-4-oxopentanoate  (cytosol)

3. Porphobilinogen Synthase, EC 4.2.1.24
   2 5-Amino-4-oxopentanoate -> 2 H2O + H+ + Porphobilinogen  (cytosol)

4. Hydroxymethylbilane Synthase, EC 2.5.1.61, 4.3.1.8
   H2O + 4 Porphobilinogen -> Hydroxymethylbilane + 4 Ammonium  (cytosol)

5. Uroporphyrinogen-Iii Synthase, EC 4.2.1.75
   Hydroxymethylbilane -> H2O + Uroporphyrinogen III  (cytosol)

6. Uroporphyrinogen Decarboxylase (Uroporphyrinogen Iii), EC 4.1.1.37
   4 H+ + Uroporphyrinogen III -> 4 CO2 + Coproporphyrinogen III  (cytosol)

7. Coproporphyrinogen Oxidase (O2 Required), EC 1.3.3.3
   Coproporphyrinogen III + 2 H+ + O2 -> 2 CO2 + 2 H2O + Protoporphyrinogen IX  (cytosol)
   Genes: AMCSP09_RS10695